Glutathione metabolism in Microcystis aeruginosa TAIHU98
Subsystem of Microcystis_aeruginosa_TAIHU98_net_KBase_model (jackmeersman/ComputationalBiologyResearch), a genome-scale metabolic model of Microcystis aeruginosa TAIHU98. It holds 6 reactions and 16 genes.
The model file names no subsystems; reactions are grouped by the subsystem or pathway that their identifiers have in BiGG, VMH, KEGG or MetaCyc, so a group may be only a fragment of its pathway.

1. 5 oxo L proline amidohydrolase ATP hydrolysing, EC 3.5.2.9
   2 H2O + ATP + 5-Oxoproline → ADP + Phosphate + L-Glutamate + H+  (cytosol_0)
   Genes: kb|g.24499.CDS.3047 or kb|g.24499.CDS.3062 or kb|g.24499.CDS.1546

2. glutathione gamma glutamylaminopeptidase, EC 2.3.2.2, 3.4.19.13
   H2O + GSH ⇌ L-Glutamate + Cys-Gly  (cytosol_0)
   Genes: kb|g.24499.CDS.195 or kb|g.24499.CDS.311 or kb|g.24499.CDS.2393

3. L cysteinylglycine dipeptidase, EC 3.4.11.1, 3.4.11.2, 3.4.11.23
   H2O + Cys-Gly ⇌ Glycine + L-Cysteine  (cytosol_0)
   Genes: ((kb|g.24499.CDS.3134 or kb|g.24499.CDS.4232)) or ((kb|g.24499.CDS.3457))

4. gamma-L-Glutamyl-L-cysteine:glycine ligase (ADP-forming), EC 6.3.2.3
   ATP + Glycine + gamma-Glutamylcysteine → ADP + Phosphate + GSH + H+  (cytosol_0)
   Genes: kb|g.24499.CDS.1087

5. glutathione:NADP+ oxidoreductase, EC 1.6.4.2, 1.8.1.7
   NADP + 2 GSH ⇌ NADPH + H+ + Oxidized glutathione  (cytosol_0)
   Genes: kb|g.24499.CDS.4688

6. Thiosulfate:thiol sulfurtransferase, EC 2.8.1.3
   2 GSH + H2S2O3 ⇌ H+ + Sulfite + Oxidized glutathione + H2S  (cytosol_0)
   Genes: kb|g.24499.CDS.3435 or kb|g.24499.CDS.3535 or kb|g.24499.CDS.4379 or kb|g.24499.CDS.5147 or kb|g.24499.CDS.2924